GCF_964251825.1 (pascalaldo/bigg_models_data): Lipid Metabolism
Organism: an organism or community that the file does not name
3 reactions and 3 genes.
The model file names no subsystems; reactions are grouped by the subsystem or pathway that their identifiers have in BiGG, VMH, KEGG or MetaCyc, so a group may be only a fragment of its pathway.

1. Glycerate kinase
   ATP + (R)-Glycerate -> 3-Phospho-D-glycerate + ADP + H+  (cytosol)
   Genes: CLOINNGCF_964251825_16230

2. Glycerol kinase (reversible)
   ATP + Glycerol -> ADP + Glycerol 3-phosphate + H+  (cytosol)
   Genes: CLOINNGCF_964251825_01745

3. NAD diphosphatase, peroxisomal
   H2O + NAD+ <-> AMP + NMN + 2 H+  (cytosol)
   Genes: CLOINNGCF_964251825_14545